One subsystem of Prokaryote_Universal (emmamglass/reconstructor), a genome-scale metabolic model of an organism or community that the file does not name: 5 reactions.
The model file names no subsystems; reactions are grouped by the subsystem or pathway that their identifiers have in BiGG, VMH, KEGG or MetaCyc, so a group may be only a fragment of its pathway.

reaction | equation | compartment | EC | gene rule | PMID
Formate-hydrogen lyase | Formate + H+ ⇌ CO2 + H2 | cytosol | - | - | -
F or mate-hydrogen lyase | Formate + H+ ⇌ CO2 + H2 | cytosol | - | - | -
Phosphate:Oxaloacetate Carboxy-Lyase (Phosphorylating) | Phosphate + Oxaloacetate ⇌ Phosphoenolpyruvate + H2CO3 | cytosol | 4.1.1.31 | - | -
FRD | Fumarate + MQH2 ⇌ Succinate + Menaquinones | cytosol | 1.3.5.4 | - | -
FRD | Fumarate + MQH2 ⇌ Succinate + Menaquinones | cytosol | 1.3.5.4 | - | -

Subsystem: mixed acid fermentation